Galactose metabolism in [Anaerotruncus] sp. CAG:390 (metagenomic species pangenome msp_0344)
Subsystem of Gut microbiome atlas model msp_0344, a genome-scale metabolic model of [Anaerotruncus] sp. CAG:390 (metagenomic species pangenome msp_0344). It holds 21 reactions.
The model file names no subsystems; reactions are grouped by the subsystem or pathway that their identifiers have in BiGG, VMH, KEGG or MetaCyc, so a group may be only a fragment of its pathway.

1. UDPglucose 4-epimerase (rxn00214), EC 5.1.3.2
   UDP-glucose ⇌ UDP-galactose  (cytosol)

2. UDP-D-galactopyranose furanomutase (rxn00358), EC 5.4.99.9
   UDP-galactose ⇌ UDP-D-galacto-1,4-furanose  (cytosol)

3. UDPglucose:alpha-D-galactose-1-phosphate uridylyltransferase (rxn00701), EC 2.7.7.12
   UDP-glucose + D-Galactose 1-phosphate ⇌ UDP-galactose + Glucose-1-phosphate  (cytosol)

4. Galactosylglycerol galactohydrolase (rxn00819), EC 3.2.1.22
   H2O + Galactosylglycerol → Glycerol + Galactose  (cytosol)

5. ATP:D-galactose 1-phosphotransferase (rxn00808), EC 2.7.1.6
   ATP + Galactose → ADP + D-Galactose 1-phosphate  (cytosol)

6. 1-alpha-D-Galactosyl-myo-inositol galactohydrolase (rxn00890), EC 3.2.1.22
   H2O + Galactinol → Galactose + L-Inositol  (cytosol)

7. Epimelibiose galactohydrolase (rxn00977), EC 3.2.1.22
   H2O + Epimelibiose → Galactose + D-Mannose  (cytosol)

8. Melibiitol galactohydrolase (rxn02093), EC 3.2.1.22
   H2O + Melibiitol → Galactose + Sorbitol  (cytosol)

9. D-Galactonate hydro-lyase (rxn02173), EC 4.2.1.6
   D-Galactonate → H2O + 2-Dehydro-3-deoxy-D-galactonate  (cytosol)

10. ATP:2-dehydro-3-deoxy-galactonokinase (rxn02429), EC 2.7.1.58
   ATP + 2-Dehydro-3-deoxy-D-galactonate → ADP + 2-Dehydro-3-deoxy-D-galactonate 6-phosphate  (cytosol)

11. ATP:D-tagatose-6-phosphate 1-phosphotransferase (rxn02314), EC 2.7.1.11, 2.7.1.144, 2.7.1.145, 2.7.1.56
   ATP + D-Tagatose 6-phosphate → ADP + D-Tagatose 1,6-biphosphate  (cytosol)

12. ITP:D-Tagatose 6-phosphate 1-phosphotransferase (rxn02317), EC 2.7.1.11
   ITP + D-Tagatose 6-phosphate ⇌ IDP + D-Tagatose 1,6-biphosphate  (cytosol)

13. CTP:D-Tagatose 6-phosphate 1-phosphotransferase (rxn02315), EC 2.7.1.11
   CTP + D-Tagatose 6-phosphate → CDP + D-Tagatose 1,6-biphosphate  (cytosol)

14. UTP:D-Tagatose 6-phosphate 1-phosphotransferase (rxn02316), EC 2.7.1.11
   UTP + D-Tagatose 6-phosphate → UDP + D-Tagatose 1,6-biphosphate  (cytosol)

15. a-galactosidase (stachyose) (rxn02596), EC 3.2.1.22
   H2O + Stachyose → Galactose + Melitose  (cytosol)

16. Raffinose galactohydrolase (rxn00818), EC 3.2.1.22
   H2O + Melitose → Sucrose + Galactose  (cytosol)

17. alpha-D-Glucoside glucohydrolase (rxn00575), EC 3.2.1.20, 3.2.1.26, 3.2.1.48
   H2O + Sucrose → D-Glucose + D-Fructose  (cytosol)

18. rxn03838, EC 3.2.1.22
   H2O + Manninotriose → Galactose + Melibiose  (cytosol)

19. alpha-D-Glucoside glucohydrolase (rxn00817), EC 3.2.1.20, 3.2.1.22
   H2O + Melibiose → D-Glucose + Galactose  (cytosol)

20. Protein-N(pai)-phosphohistidine:sugar N(pai)-phosphotransferase (rxn06677), EC 2.7.1.69
   H+ + LACT + Protein N-pros-phosphohistidine → Lactose-6-phosphate + Protein histidine  (cytosol)

21. Protein-N(pai)-phosphohistidine:N-Acetyl-D-galactosamine (rxn11878), EC 2.7.1.69
   H+ + N-Acetyl-D-chondrosamine + Protein N-pros-phosphohistidine → N-Acetyl-D-galactosamine 6-phosphate + Protein histidine  (cytosol)